Polyketide sugar unit biosynthesis in Pseudoalteromonas atlantica (strain T6c / ATCC BAA-1087)
Subsystem of Path2Models BMID000000141720, a genome-scale metabolic model of Pseudoalteromonas atlantica (strain T6c / ATCC BAA-1087). It holds 4 reactions and 11 genes.
The model assigns no subsystems; reactions are grouped by the KEGG pathway of their KEGG reaction, so a group may be only a fragment of its pathway. Arrows are two-way because the pipeline did not curate directions.

- H(+) + dTDP-4-dehydro-6-deoxy-L-mannose(2-) + NADPH <-> NADP(+) + dTDP-6-deoxy-beta-L-mannose in the intracellular. dTDP-6-deoxy-L-talose:NADP+ 4-oxidoreductase (EC 1.1.1.133, 1.1.1.134), encoded by Patl_2129 or MetaCyc_GHGT_4140_MONOMER or MetaCyc_GHGT_2164_MONOMER.
- dTDP-4-dehydro-6-deoxy-L-mannose(2-) <-> dTDP-4-dehydro-6-deoxy-alpha-D-glucose in the intracellular. dTDP-4-dehydro-6-deoxy-D-glucose 3,5-epimerase (EC 5.1.3.13), encoded by Patl_2130 or Patl_3061 or MetaCyc_GHGT_2165_MONOMER or MetaCyc_GHGT_3125_MONOMER.
- H2O + dTDP-4-dehydro-6-deoxy-alpha-D-glucose <-> dTDP-alpha-D-glucose in the intracellular. dTDPglucose 4,6-hydro-lyase (EC 4.2.1.46), encoded by Patl_2132 or MetaCyc_GHGT_2167_MONOMER.
- H(+) + diphosphate(3-) + dTDP-alpha-D-glucose <-> H(+) + dTTP(3-) + alpha-D-glucose 1-phosphate(2-) in the intracellular. dTTP:alpha-D-glucose-1-phosphate thymidylyltransferase (EC 2.7.7.24, 2.7.7.33), encoded by Patl_2131 or MetaCyc_GHGT_2166_MONOMER.

Genes: Patl_2129, MetaCyc_GHGT_4140_MONOMER, MetaCyc_GHGT_2164_MONOMER, Patl_2130, Patl_3061, MetaCyc_GHGT_2165_MONOMER, MetaCyc_GHGT_3125_MONOMER, Patl_2132, MetaCyc_GHGT_2167_MONOMER, Patl_2131, MetaCyc_GHGT_2166_MONOMER